Nucleotides and nucleic acids in Bacillus subtilis subsp. subtilis str. 168
Subsystem of puh1_transposed_filled_constrained (YahyaFarooqi/AntiGEM), a genome-scale metabolic model of Bacillus subtilis subsp. subtilis str. 168. It holds 3 reactions and 5 genes.
The model file names no subsystems; reactions are grouped by the subsystem or pathway that their identifiers have in BiGG, VMH, KEGG or MetaCyc, so a group may be only a fragment of its pathway.

- ATP + N2-Formyl-N1-(5-phospho-D-ribosyl)glycinamide + L-Glutamine + H2O -> ADP + 2-(Formamido)-N1-(5-phospho-D-ribosyl)acetamidine + L-Glutamate + 2 H+ + Phosphate in the cytosol. Phosphoribosylformylglycinamidine synthase (EC 6.3.5.3), encoded by purL [BSU06480] and purQ [BSU06470] and purS [BSU06460].
- ATP + 2-(Formamido)-N1-(5-phospho-D-ribosyl)acetamidine -> ADP + 5-amino-1-(5-phospho-D-ribosyl)imidazole + H+ + Phosphate in the cytosol. Phosphoribosylaminoimidazole synthetase (EC 6.3.3.1), encoded by purM [BSU06500].
- ATP + DUMP <-> ADP + DUDP in the cytosol. Uridylate kinase (dUMP) (EC 2.7.4.13, 2.7.4.4, 2.7.4.9), encoded by tmk [BSU00280].